Pathway: Homologous recombination - Arthrobacter sp. UKPF54-2
KEGG pathway artu03440
Organism: Arthrobacter sp. UKPF54-2 (Prokaryotes > Bacteria > Actinomycetota > Arthrobacter)
Projected from a reference pathway through KEGG orthologs, so not all of it need apply to this organism.
Only part of this genome's gene assignments is listed here.
Class: Genetic Information Processing > Replication and repair

Homologous recombination (HR) is essential for the accurate repair of DNA double-strand breaks (DSBs), potentially lethal lesions. HR takes place in the late S-G2 phase of the cell cycle and involves the generation of a single-stranded region of DNA, followed by strand invasion, formation of a Holliday junction, DNA synthesis using the intact strand as a template, branch migration and resolution. It is investigated that RecA/Rad51 family proteins play a central role. The breast cancer susceptibility protein Brca2 and the RecQ helicase BLM (Bloom syndrome mutated) are tumor suppressors that maintain genome integrity, at least in part, through HR.

Genes:
ruvC (E7Y32_12905): crossover junction endodeoxyribonuclease RuvC [K01159; EC 3.1.21.10]
dnaB (E7Y32_05590): replicative DNA helicase [K02314; EC 5.6.2.3]
E7Y32_00205: DNA primase [K02316; EC 2.7.7.101]
polA (E7Y32_14085): DNA polymerase I [K02335; EC 2.7.7.7]
dnaE (E7Y32_15130): DNA polymerase III subunit alpha [K02337; EC 2.7.7.7]
holA (E7Y32_13195): DNA polymerase III subunit delta [K02340; EC 2.7.7.7]
E7Y32_11375: exonuclease SbcCD subunit D [K03547]
ruvB (E7Y32_12915): holliday junction DNA helicase RuvB [K03551; EC 5.6.2.4]
recA (E7Y32_15800): recombination protein RecA [K03553]
recO (E7Y32_13290): DNA repair protein RecO (recombination protein O) [K03584]
recF (E7Y32_05320): DNA replication and repair protein RecF [K03629]
recN (E7Y32_15480): DNA repair protein RecN (Recombination protein N) [K03631]
